Cardiolipin Biosynthesis CL(20:3(11Z,14Z,17Z)/18:1(9Z)/14:0/20:3(11Z,14Z,17Z)) (SMP0240699)

Organism: Homo sapiens
Category: Metabolite Pathway / Metabolic

Description
Cardiolipin (CL) is an important component of the inner mitochondrial membrane where it constitutes about 20% of the total lipid composition. It is essential for the optimal function of numerous enzymes that are involved in mitochondrial energy metabolism (Wikipedia). Cardiolipin biosynthesis occurs mainly in the mitochondria, but there also exists an alternative synthesis route for CDP-diacylglycerol that takes place in the endoplasmic reticulum. This second route may supplement this pathway. All membrane-localized enzymes are coloured dark green in the image. First, dihydroxyacetone phosphate (or glycerone phosphate) from glycolysis is used by the cytosolic enzyme glycerol-3-phosphate dehydrogenase [NAD(+)] to synthesize sn-glycerol 3-phosphate. Second, the mitochondrial outer membrane enzyme glycerol-3-phosphate acyltransferase esterifies an acyl-group to the sn-1 position of sn-glycerol 3-phosphate to form 1-acyl-sn-glycerol 3-phosphate (lysophosphatidic acid or LPA). Third, the enzyme 1-acyl-sn-glycerol-3-phosphate acyltransferase converts LPA into phosphatidic acid (PA or 1,2-diacyl-sn-glycerol 3-phosphate) by esterifying an acyl-group to the sn-2 position of the glycerol backbone. PA is then transferred to the inner mitochondrial membrane to continue cardiolipin synthesis. Fourth, magnesium-dependent phosphatidate cytidylyltransferase catalyzes the conversion of PA into CDP-diacylglycerol. Fifth, CDP-diacylglycerol--glycerol-3-phosphate 3-phosphatidyltransferase synthesizes phosphatidylglycerophosphate (PGP). Sixth, phosphatidylglycerophosphatase and protein-tyrosine phosphatase dephosphorylates PGP to form phosphatidylglycerol (PG). Last, cardiolipin synthase catalyzes the synthesis of cardiolipin by transferring a phosphatidyl group from a second CDP-diacylglycerol to PG. It requires a divalent metal cation cofactor.

Reactions among these elements
1. Dihydroxyacetone phosphate + NADH => Glycerol 3-phosphate + NAD; catalysed by Glycerol-3-phosphate dehydrogenase [NAD(+)], cytoplasmic (GPD1)

Proteins
Glycerol-3-phosphate dehydrogenase [NAD(+)], cytoplasmic (GPD1, P21695); 1-Acyl-sn-glycerol-3-phosphate acyltransferase epsilon (AGPAT5, Q9NUQ2); Phosphatidate cytidylyltransferase 2 (CDS2, O95674); CDP-diacylglycerol--glycerol-3-phosphate 3-phosphatidyltransferase, mitochondrial (PGS1, Q32NB8); Phosphatidylglycerophosphatase and protein-tyrosine phosphatase 1 (PTPMT1, Q8WUK0); Cardiolipin synthase (CRLS1, Q9UJA2); Glycerol-3-phosphate acyltransferase

Genes in the diagram
GPAM

Metabolites
Coenzyme A; Cytidine monophosphate; Cytidine triphosphate; Dihydroxyacetone phosphate; Eicosatrienoyl-CoA; Glycerol 3-phosphate; Hydrogen Ion; NAD; NADH; Oleoyl-CoA; PG(16:0/16:0); Phosphate; Pyrophosphate; Water

References
PMID 16678169, PMID 21173190, PMID 22409430, PMID 16460752, PMID 24549054, PMID 7772607, PMID 14702039, PMID 17974005